Cysteine Metabolism in an organism or community that the file does not name
Subsystem of SRR9221928.asm1 (Gibbons-Lab/2021_microbiome_course_data), a genome-scale metabolic model of an organism or community that the file does not name. It holds 16 reactions and 25 genes.
The model file names no subsystems; reactions are grouped by the subsystem or pathway that their identifiers have in BiGG, VMH, KEGG or MetaCyc, so a group may be only a fragment of its pathway.

- 3-Sulfino-L-alanine + 2-Oxoglutarate + H+ ⇌ 3-Sulfinopyruvate + L-Glutamate in the cytosol. 3-sulfino-alanine transaminase (irreversible) (EC 2.6.1.1), encoded by k141_257_45 or k141_349_170.
- Cys Gly + H2O → L-Cysteine + Glycine in the cytosol. Alanyl aminopeptidase (cys-gly) (EC 3.4.11.1, 3.4.11.2, 3.4.11.23, 3.4.13.-, 3.4.13.18), encoded by k141_268_194 or k141_268_251 or k141_276_2 or k141_349_237 or (k141_293_89 and k141_393_111).
- L-Cysteine + H2O → Hydrogen sulfide + Ammonium + Pyruvate in the cytosol. Cysteine Desulfhydrase (EC 4.4.1.1, 4.4.1.28, 4.4.1.8), encoded by k141_268_175 or k141_368_149 or k141_378_10.
- O-Acetyl-L-serine + Hydrogen sulfide → Acetate + L-Cysteine + H+ in the cytosol. Cysteine synthase (EC 2.5.1.47, 2.5.1.65), encoded by k141_268_187 or k141_378_10.
- 2-Oxoglutarate + L-Cysteine → L-Glutamate + Mercaptopyruvate in the cytosol. Cysteine transaminase (EC 2.6.1.1, 2.6.1.3), encoded by k141_257_45 or k141_349_170.
- O-Acetyl-L-serine + Hydrogen sulfide → Acetate + L-Cysteine + H+ in the cytosol. Cysteine synthase (EC 2.5.1.47, 2.5.1.65), encoded by k141_268_187.
- 3-Sulfino-L-alanine + 2-Oxoglutarate + H+ → 3-Sulfinopyruvate + L-Glutamate in the cytosol. ASPA2, encoded by k141_257_45.
- ATP + GTP + H2O + Sulfate → Adenosine 5'-phosphosulfate + GDP + Phosphate + Diphosphate in the cytosol. Sulfate adenyltransferase (EC 2.7.7.4), encoded by k141_102_42 and k141_102_43.
- Adenosine 5'-phosphosulfate + ATP → ADP + H+ + 3'-Phosphoadenylyl sulfate in the cytosol. Adenylyl-sulfate kinase (EC 2.7.1.25), encoded by k141_102_42 or k141_102_44 or (k141_102_42 and k141_102_43).
- 3'-Phosphoadenylyl sulfate + Reduced thioredoxin → 2 H+ + Adenosine 3',5'-bisphosphate + Sulfite + Oxidized thioredoxin in the cytosol. Phosphoadenylyl-sulfate reductase (thioredoxin) (EC 1.8.4.8), encoded by k141_257_37 or k141_37_108.
- H2O + Adenosine 3',5'-bisphosphate → AMP + Phosphate in the cytosol. 3',5'-bisphosphate nucleotidase (EC 3.1.3.7, 3.1.3.97), encoded by k141_102_46 or k141_276_54.
- 5 H+ + 3 Nicotinamide adenine dinucleotide phosphate - reduced + Sulfite → 3 H2O + Hydrogen sulfide + 3 Nicotinamide adenine dinucleotide phosphate in the cytosol. Sulfite reductase (NADPH2) (EC 1.8.1.2), encoded by k141_103_2 or k141_110_2 or k141_118_65.
- Acetyl-CoA + L-Serine ⇌ O-Acetyl-L-serine + Coenzyme A in the cytosol. Serine O-acetyltransferase (EC 2.3.1.30), encoded by k141_268_116 or k141_303_183 or k141_393_180.
- O-Acetyl-L-serine + Reduced thioredoxin + Thiosulfate → Acetate + L-Cysteine + H+ + Sulfite + Oxidized thioredoxin in the cytosol. Cysteine synthase  Thiosulfate (EC 2.5.1.47, 2.5.1.49, 4.2.99.8), encoded by k141_268_187 or k141_378_10.
- O-Acetyl-L-serine + Thiosulfate → Acetate + S-Sulfo-L-cysteine in the cytosol. O-acetyl-L-serine sulfhydrylase (EC 2.5.1.47), encoded by k141_268_187 or k141_368_149.
- 2 Reduced glutathione + S-Sulfo-L-cysteine → L-Cysteine + Oxidized glutathione + H+ + Sulfite in the cytosol. S-sulfo-L-cysteine sulfite lyase, no gene assigned.

Genes: k141_257_45, k141_349_170, k141_102_42, k141_102_44, k141_102_43, k141_268_187, k141_378_10, k141_268_194, k141_268_251, k141_276_2, k141_349_237, k141_293_89, k141_393_111, k141_102_46, k141_276_54, k141_268_175, k141_368_149, k141_257_37, k141_37_108, k141_268_116, k141_303_183, k141_393_180, k141_103_2, k141_110_2, k141_118_65